Aromatic Compounds Degradation, B Ketoadipate pathway in Ardenticatena maritima 110S
Subsystem of EMBL GEMs Ardenticatena maritima 110S, a genome-scale metabolic model of Ardenticatena maritima 110S. It holds 7 reactions and 4 genes.
The model file names no subsystems; reactions are grouped by the subsystem or pathway that their identifiers have in BiGG, VMH, KEGG or MetaCyc, so a group may be only a fragment of its pathway.

- H+ + Nicotinamide adenine dinucleotide - reduced + O2 + Benzoate -> Nicotinamide adenine dinucleotide + Cis-1,2-Dihydroxycyclohexa-3,5-diene-1-carboxylate in the cytosol. Benzoate 1,2-dioxygenase (EC 1.14.12.10), no gene assigned.
- Nicotinamide adenine dinucleotide + Cis-1,2-Dihydroxycyclohexa-3,5-diene-1-carboxylate -> CO2 + Nicotinamide adenine dinucleotide - reduced + Catechol in the cytosol. 1,2-dihydrodihydroxybenzoate dehydrogenase (EC 1.3.1.25), encoded by WP_054493623.1 or WP_054494084.1.
- O2 + Catechol -> 2 H+ + Cis,cis-Muconate in the cytosol. Catechol 1,2-dioxygenase; (EC 1.13.11.1), no gene assigned.
- H+ + Cis,cis-Muconate <-> Mucolactone in the cytosol. Muconate cycloisomerase (EC 5.5.1.1), no gene assigned.
- Mucolactone <-> 5-Oxo-4,5-dihydrofuran-2-acetate in the cytosol. Mucolactone isomerase (EC 5.3.3.4), no gene assigned.
- H2O + 5-Oxo-4,5-dihydrofuran-2-acetate -> H+ + 3-Oxoadipate in the cytosol. 3-oxoadipate enol-lactone hydrolase (EC 3.1.1.24), encoded by WP_054491668.1 or WP_054492810.1.
- Succinyl-CoA + 3-Oxoadipate -> 3-Oxoadipyl-CoA + Succinate in the cytosol. 3-oxoadipate CoA-transferase (EC 2.8.3.6), no gene assigned.

Genes: WP_054493623.1, WP_054494084.1, WP_054491668.1, WP_054492810.1